# Cardiolipin Biosynthesis CL(22:6(4Z,7Z,10Z,13Z,16Z,19Z)/18:0/18:2(9Z,12Z)/14:0) (SMP0319655)

Organism: Mus musculus
Category: Metabolite Pathway / Metabolic

## Summary
Cardiolipin (CL) is an important component of the inner mitochondrial membrane where it constitutes about 20% of the total lipid composition. It is essential for the optimal function of numerous enzymes that are involved in mitochondrial energy metabolism (Wikipedia). Cardiolipin biosynthesis occurs mainly in the mitochondria, but there also exists an alternative synthesis route for CDP-diacylglycerol that takes place in the endoplasmic reticulum. This second route may supplement this pathway. All membrane-localized enzymes are coloured dark green in the image. First, dihydroxyacetone phosphate (or glycerone phosphate) from glycolysis is used by the cytosolic enzyme glycerol-3-phosphate dehydrogenase [NAD(+)] to synthesize sn-glycerol 3-phosphate. Second, the mitochondrial outer membrane enzyme glycerol-3-phosphate acyltransferase esterifies an acyl-group to the sn-1 position of sn-glycerol 3-phosphate to form 1-acyl-sn-glycerol 3-phosphate (lysophosphatidic acid or LPA). Third, the enzyme 1-acyl-sn-glycerol-3-phosphate acyltransferase converts LPA into phosphatidic acid (PA or 1,2-diacyl-sn-glycerol 3-phosphate) by esterifying an acyl-group to the sn-2 position of the glycerol backbone. PA is then transferred to the inner mitochondrial membrane to continue cardiolipin synthesis. Fourth, magnesium-dependent phosphatidate cytidylyltransferase catalyzes the conversion of PA into CDP-diacylglycerol. Fifth, CDP-diacylglycerol--glycerol-3-phosphate 3-phosphatidyltransferase synthesizes phosphatidylglycerophosphate (PGP). Sixth, phosphatidylglycerophosphatase and protein-tyrosine phosphatase dephosphorylates PGP to form phosphatidylglycerol (PG). Last, cardiolipin synthase catalyzes the synthesis of cardiolipin by transferring a phosphatidyl group from a second CDP-diacylglycerol to PG. It requires a divalent metal cation cofactor.

## References
PMID 3027100, PMID 3755721, PMID 3015943, PMID 1721057, PMID 16682971, PMID 16141072